# Biosynthesis of secondary metabolites - Rhodanobacter denitrificans (part 3 of 3)
KEGG pathway rhd01110
Organism: Rhodanobacter denitrificans (Prokaryotes > Bacteria > other Gammaproteobacteria > Rhodanobacter)
The steps and any description are KEGG's general ones. This genome's genes are matched to them by orthology.

Further reactions:
N-Acetyl-L-glutamate 5-semialdehyde <=> N-Acetyl-L-glutamate 5-phosphate. N-Acetyl-L-glutamate 5-semialdehyde + Orthophosphate + NADP+ <=> N-Acetyl-L-glutamate 5-phosphate + NADPH + H+ (R03443, EC 1.2.1.38). Catalysed by N-acetyl-gamma-glutamyl-phosphate reductase: R2APBS1_1209.
S-Adenosylmethioninamine + Putrescine <=> Spermidine. S-Adenosylmethioninamine + Putrescine <=> 5'-Methylthioadenosine + Spermidine (R01920, EC 2.5.1.16). Catalysed by spermidine synthase: R2APBS1_3860.
sn-Glycerol 3-phosphate <=> Glycerone phosphate. sn-Glycerol 3-phosphate + NAD+ <=> Glycerone phosphate + NADH + H+ (R00842, EC 1.1.1.94). Catalysed by glycerol-3-phosphate dehydrogenase (NAD(P)+): R2APBS1_3546.
sn-Glycerol 3-phosphate <=> Glycerone phosphate. sn-Glycerol 3-phosphate + NADP+ <=> Glycerone phosphate + NADPH + H+ (R00844, EC 1.1.1.94). Catalysed by glycerol-3-phosphate dehydrogenase (NAD(P)+): R2APBS1_3546.
sn-Glycerol 3-phosphate <=> Glycerone phosphate. sn-Glycerol 3-phosphate + FAD <=> Glycerone phosphate + FADH2 (R00848, EC 1.1.5.3). Catalysed by glycerol-3-phosphate dehydrogenase: R2APBS1_2538; glycerol-3-phosphate dehydrogenase subunit C: R2APBS1_0739.
sn-Glycerol 3-phosphate <=> 1-Acyl-sn-glycerol 3-phosphate. sn-Glycerol 3-phosphate + Acyl-CoA <=> 1-Acyl-sn-glycerol 3-phosphate + CoA (R00851, EC 2.3.1.15). Catalysed by glycerol-3-phosphate O-acyltransferase: R2APBS1_3563.
D-Ribulose 5-phosphate <=> D-Xylulose 5-phosphate (R01529, EC 5.1.3.1). Catalysed by ribulose-phosphate 3-epimerase: R2APBS1_3436.
2-Polyprenyl-6-methoxyphenol <=> 2-Polyprenyl-6-methoxy-1,4-benzoquinone. 2-Polyprenyl-6-methoxyphenol + Oxygen <=> 2-Polyprenyl-6-methoxy-1,4-benzoquinone + H2O (R08773, EC 1.14.13.-). Catalysed by 2-octaprenyl-6-methoxyphenol hydroxylase: R2APBS1_3249.
2-Polyprenyl-6-methoxy-1,4-benzoquinone <=> 2-Polyprenyl-3-methyl-6-methoxy-1,4-benzoquinone. 2-Polyprenyl-6-methoxy-1,4-benzoquinone + S-Adenosyl-L-methionine <=> 2-Polyprenyl-3-methyl-6-methoxy-1,4-benzoquinone + S-Adenosyl-L-homocysteine (R08774). Catalysed by demethylmenaquinone methyltransferase / 2-methoxy-6-polyprenyl-1,4-benzoquinol methylase: R2APBS1_3565.
2-Polyprenyl-3-methyl-6-methoxy-1,4-benzoquinone <=> 2-Polyprenyl-3-methyl-5-hydroxy-6-methoxy-1,4-benzoquinone. 2-Polyprenyl-3-methyl-6-methoxy-1,4-benzoquinone + Reduced acceptor + Oxygen <=> 2-Polyprenyl-3-methyl-5-hydroxy-6-methoxy-1,4-benzoquinone + Acceptor + H2O (R08775, EC 1.14.13.-). Catalysed by 3-demethoxyubiquinol 3-hydroxylase: R2APBS1_3383.
D-Fructose 6-phosphate <=> D-Fructose 1,6-bisphosphate. ATP + D-Fructose 6-phosphate <=> ADP + D-Fructose 1,6-bisphosphate (R00756, EC 2.7.1.11). Catalysed by ATP-dependent phosphofructokinase / diphosphate-dependent phosphofructokinase: R2APBS1_0376.
D-Fructose 1,6-bisphosphate <=> Glycerone phosphate + D-Glyceraldehyde 3-phosphate (R01068, EC 4.1.2.13). Catalysed by fructose-bisphosphate aldolase, class I: R2APBS1_0553.
D-Glyceraldehyde 3-phosphate <=> Glycerone phosphate (R01015, EC 5.3.1.1). Catalysed by triosephosphate isomerase (TIM): R2APBS1_2129.
D-Glyceraldehyde 3-phosphate <=> 3-Phospho-D-glyceroyl phosphate. D-Glyceraldehyde 3-phosphate + Orthophosphate + NAD+ <=> 3-Phospho-D-glyceroyl phosphate + NADH + H+ (R01061, EC 1.2.1.12). Catalysed by glyceraldehyde 3-phosphate dehydrogenase (phosphorylating): R2APBS1_0549.
D-Glyceraldehyde 3-phosphate + D-Fructose 6-phosphate <=> D-Erythrose 4-phosphate + D-Xylulose 5-phosphate. D-Fructose 6-phosphate + D-Glyceraldehyde 3-phosphate <=> D-Erythrose 4-phosphate + D-Xylulose 5-phosphate (R01067, EC 2.2.1.1). Catalysed by transketolase: R2APBS1_0557, R2APBS1_3911.
D-Glyceraldehyde 3-phosphate + Sedoheptulose 7-phosphate <=> D-Xylulose 5-phosphate + D-Ribose 5-phosphate. Sedoheptulose 7-phosphate + D-Glyceraldehyde 3-phosphate <=> D-Ribose 5-phosphate + D-Xylulose 5-phosphate (R01641, EC 2.2.1.1). Catalysed by transketolase: R2APBS1_0557, R2APBS1_3911.
D-Ribose 5-phosphate <=> 5-Phospho-alpha-D-ribose 1-diphosphate. ATP + D-Ribose 5-phosphate <=> AMP + 5-Phospho-alpha-D-ribose 1-diphosphate (R01049, EC 2.7.6.1). Catalysed by ribose-phosphate pyrophosphokinase: R2APBS1_0954.
D-Ribose 5-phosphate <=> D-Ribulose 5-phosphate (R01056, EC 5.3.1.6). Catalysed by ribose 5-phosphate isomerase A: R2APBS1_3378.
D-Glyceraldehyde 3-phosphate + Sedoheptulose 7-phosphate <=> D-Erythrose 4-phosphate + D-Fructose 6-phosphate. Sedoheptulose 7-phosphate + D-Glyceraldehyde 3-phosphate <=> D-Erythrose 4-phosphate + D-Fructose 6-phosphate (R08575, EC 2.2.1.2). Catalysed by transaldolase: R2APBS1_3908.
D-Fructose 6-phosphate <=> D-Fructose 1,6-bisphosphate. D-Fructose 1,6-bisphosphate + H2O <=> D-Fructose 6-phosphate + Orthophosphate (R00762, EC 3.1.3.11). Catalysed by fructose-1,6-bisphosphatase I: R2APBS1_0026.
D-Fructose 6-phosphate <=> D-Fructose 1,6-bisphosphate. Diphosphate + D-Fructose 6-phosphate <=> Orthophosphate + D-Fructose 1,6-bisphosphate (R00764, EC 2.7.1.90). Catalysed by ATP-dependent phosphofructokinase / diphosphate-dependent phosphofructokinase: R2APBS1_0376.
2-Oxoadipate <=> Glutaryl-CoA. 2-Oxoadipate + CoA + NAD+ <=> Glutaryl-CoA + CO2 + NADH + H+ (R01933, EC 1.2.1.-). Catalysed by dihydrolipoyl dehydrogenase: R2APBS1_1493, R2APBS1_3454; 2-oxoglutarate dehydrogenase E2 component (dihydrolipoamide succinyltransferase): R2APBS1_1494.
Glutaryl-CoA <=> Crotonoyl-CoA. Glutaryl-CoA + Electron-transferring flavoprotein <=> Crotonoyl-CoA + Reduced electron-transferring flavoprotein + CO2 (R02488, EC 1.3.8.6). Catalysed by glutaryl-CoA dehydrogenase: R2APBS1_1272.
Indole <=> L-Tryptophan. L-Serine + Indole <=> L-Tryptophan + H2O (R00674, EC 4.2.1.20). Catalysed by tryptophan synthase alpha chain: R2APBS1_1350; tryptophan synthase beta chain: R2APBS1_1349.
S-Adenosyl-L-methionine <=> S-Adenosylmethioninamine. S-Adenosyl-L-methionine + H+ <=> S-Adenosylmethioninamine + CO2 (R00178, EC 4.1.1.50). Catalysed by S-adenosylmethionine decarboxylase: R2APBS1_1692, R2APBS1_3391.
L-Arginine <=> Urea + L-Ornithine. L-Arginine + H2O <=> L-Ornithine + Urea (R00551, EC 3.5.3.1). Catalysed by arginase: R2APBS1_0521, R2APBS1_2547.
L-Arginine <=> Agmatine. L-Arginine <=> Agmatine + CO2 (R00566, EC 4.1.1.19). Catalysed by arginine decarboxylase: R2APBS1_3859.
Isocitrate <=> 2-Oxoglutarate. Isocitrate + NAD+ <=> 2-Oxoglutarate + CO2 + NADH + H+ (R00709, EC 1.1.1.41). Catalysed by isocitrate dehydrogenase (NAD+): R2APBS1_2605.
Isocitrate <=> Oxalosuccinate. Isocitrate + NADP+ <=> Oxalosuccinate + NADPH + H+ (R01899, EC 1.1.1.42). Catalysed by isocitrate dehydrogenase: R2APBS1_3737.
Oxalosuccinate <=> 2-Oxoglutarate. Oxalosuccinate <=> 2-Oxoglutarate + CO2 (R00268, EC 1.1.1.42). Catalysed by isocitrate dehydrogenase: R2APBS1_3737.
(S)-Malate <=> Fumarate. (S)-Malate <=> Fumarate + H2O (R01082, EC 4.2.1.2). Catalysed by fumarate hydratase, class I: R2APBS1_3193; fumarate hydratase, class II: R2APBS1_1508.
D-Glucose 1-phosphate <=> alpha-D-Glucose 6-phosphate (R00959, EC 5.4.2.2). Catalysed by phosphoglucomutase: R2APBS1_3910; phosphomannomutase / phosphoglucomutase: R2APBS1_0585, R2APBS1_3851.
alpha-D-Glucose 6-phosphate <=> beta-D-Glucose 6-phosphate (R02739, EC 5.3.1.9). Catalysed by glucose-6-phosphate isomerase: R2APBS1_3909.
beta-D-Glucose 6-phosphate <=> D-Glucono-1,5-lactone 6-phosphate. beta-D-Glucose 6-phosphate + NADP+ <=> D-Glucono-1,5-lactone 6-phosphate + NADPH + H+ (R02736, EC 1.1.1.363, 1.1.1.49). Catalysed by glucose-6-phosphate 1-dehydrogenase: R2APBS1_0132, R2APBS1_3906.
D-Glucono-1,5-lactone 6-phosphate <=> 6-Phospho-D-gluconate. D-Glucono-1,5-lactone 6-phosphate + H2O <=> 6-Phospho-D-gluconate (R02035, EC 3.1.1.31). Catalysed by 6-phosphogluconolactonase: R2APBS1_0131.
6-Phospho-D-gluconate <=> D-Ribulose 5-phosphate. 6-Phospho-D-gluconate + NADP+ <=> D-Ribulose 5-phosphate + CO2 + NADPH + H+ (R01528, EC 1.1.1.44). Catalysed by 6-phosphogluconate dehydrogenase: R2APBS1_0109.
6-Phospho-D-gluconate <=> D-Ribulose 5-phosphate. 6-Phospho-D-gluconate + NAD+ <=> D-Ribulose 5-phosphate + CO2 + NADH + H+ (R10221, EC 1.1.1.343). Catalysed by 6-phosphogluconate dehydrogenase: R2APBS1_0109.
beta-D-Glucose 6-phosphate <=> D-Glucono-1,5-lactone 6-phosphate. beta-D-Glucose 6-phosphate + NAD+ <=> D-Glucono-1,5-lactone 6-phosphate + NADH + H+ (R10907, EC 1.1.1.363). Catalysed by glucose-6-phosphate 1-dehydrogenase: R2APBS1_0132, R2APBS1_3906.
alpha-D-Glucose 6-phosphate <=> beta-D-Fructose 6-phosphate (R02740, EC 5.3.1.9). Catalysed by glucose-6-phosphate isomerase: R2APBS1_3909.
alpha-D-Glucose 6-phosphate <=> D-Fructose 6-phosphate (R13199, EC 5.3.1.9). Catalysed by glucose-6-phosphate isomerase: R2APBS1_3909.
D-Glucose 1-phosphate <=> D-Glucose 6-phosphate (R08639, EC 5.4.2.2). Catalysed by phosphoglucomutase: R2APBS1_3910; phosphomannomutase / phosphoglucomutase: R2APBS1_0585, R2APBS1_3851.
D-Glucose 6-phosphate <=> D-Glucose. ATP + D-Glucose <=> ADP + D-Glucose 6-phosphate (R00299, EC 2.7.1.2). Catalysed by glucokinase: R2APBS1_0166, R2APBS1_3541.
D-Glucose <=> D-Glucono-1,5-lactone. D-Glucose + Quinone <=> D-Glucono-1,5-lactone + Hydroquinone (R00305, EC 1.1.5.9). Catalysed by glucose dehydrogenase: R2APBS1_0084.
D-Glucose 6-phosphate <=> D-Fructose 6-phosphate (R00771, EC 5.3.1.9). Catalysed by glucose-6-phosphate isomerase: R2APBS1_3909.
1D-myo-Inositol 3-phosphate <=> myo-Inositol. 1D-myo-Inositol 3-phosphate + H2O <=> myo-Inositol + Orthophosphate (R01187, EC 3.1.3.25). Catalysed by myo-inositol-1(or 4)-monophosphatase: R2APBS1_3119.
Starch <=> Maltose + Dextrin. Starch <=> Dextrin + Maltose (R02112, EC 3.2.1.1). Catalysed by alpha-amylase: R2APBS1_3098, R2APBS1_3176.
Maltodextrin <=> Maltose. Maltodextrin + H2O <=> Maltose (R11262, EC 3.2.1.1). Catalysed by alpha-amylase: R2APBS1_3098, R2APBS1_3176.
alpha,alpha-Trehalose <=> D-Glucose. alpha,alpha-Trehalose + H2O <=> 2 D-Glucose (R00010, EC 3.2.1.28). Catalysed by alpha,alpha-trehalase: R2APBS1_0458.
alpha,alpha-Trehalose <=> D-Glucose. alpha,alpha-Trehalose + Orthophosphate <=> D-Glucose + beta-D-Glucose 1-phosphate (R02727, EC 2.4.1.64). Catalysed by alpha,alpha-trehalose phosphorylase: R2APBS1_0694.
L-Homoserine <=> O-Succinyl-L-homoserine. Succinyl-CoA + L-Homoserine <=> CoA + O-Succinyl-L-homoserine (R01777, EC 2.3.1.46). Catalysed by homoserine O-acetyltransferase/O-succinyltransferase: R2APBS1_0632, R2APBS1_2401.
O-Succinyl-L-homoserine <=> Succinate + L-Cystathionine. O-Succinyl-L-homoserine + L-Cysteine <=> L-Cystathionine + Succinate (R03260, EC 2.5.1.48). Catalysed by cystathionine gamma-synthase: R2APBS1_0633.
Succinate <=> Succinyl-CoA. ATP + Succinate + CoA <=> ADP + Orthophosphate + Succinyl-CoA (R00405, EC 6.2.1.5). Catalysed by succinyl-CoA synthetase alpha subunit: R2APBS1_0698; succinyl-CoA synthetase beta subunit: R2APBS1_0697.
Succinate <=> Fumarate. Quinone + Succinate <=> Hydroquinone + Fumarate (R02164, EC 1.3.5.1). Catalysed by succinate dehydrogenase flavoprotein subunit: R2APBS1_0213, R2APBS1_2375; succinate dehydrogenase iron-sulfur subunit: R2APBS1_0212, R2APBS1_2374; succinate dehydrogenase cytochrome b subunit: R2APBS1_0215, R2APBS1_2377; succinate dehydrogenase membrane anchor subunit: R2APBS1_0214, R2APBS1_2376.
Succinate <=> Succinyl-CoA. Succinyl-CoA + Acetate <=> Acetyl-CoA + Succinate (R10343, EC 2.8.3.18). Catalysed by succinyl-CoA:acetate CoA-transferase: R2APBS1_2304.
L-Threonine <=> Glycine. L-Threonine <=> Glycine + Acetaldehyde (R00751, EC 4.1.2.48). Catalysed by threonine aldolase: R2APBS1_3239.
L-Threonine <=> 2-Oxobutanoate. L-Threonine <=> 2-Oxobutanoate + Ammonia (R00996, EC 4.3.1.19). Catalysed by threonine dehydratase: R2APBS1_3660, R2APBS1_3678.
beta-Citronellol <=> (R)-(+)-Citronellal. beta-Citronellol + NAD+ <=> (R)-(+)-Citronellal + NADH + H+ (R10125, EC 1.1.1.-). Catalysed by citronellol/citronellal dehydrogenase: R2APBS1_0380.
Penicillin <=> 6-Aminopenicillanate. Penicillin + H2O <=> Carboxylate + 6-Aminopenicillanate (R02170, EC 3.5.1.11). Catalysed by penicillin G amidase: R2APBS1_2767.
Fe-coproporphyrin III <=> Coproporphyrin III. Fe-coproporphyrin III + 2 H+ <=> Coproporphyrin III + Fe2+ (R11329, EC 4.99.1.9). Catalysed by protoporphyrin/coproporphyrin ferrochelatase: R2APBS1_2524, R2APBS1_3508.
Aminofructose 6-phosphate <=> Iminoerythrose 4-phosphate. Aminofructose 6-phosphate + D-Ribose 5-phosphate <=> Iminoerythrose 4-phosphate + Sedoheptulose 7-phosphate (R06590, EC 2.2.1.1). Catalysed by transketolase: R2APBS1_0557, R2APBS1_3911.
AMP <=> ADP. ATP + AMP <=> 2 ADP (R00127, EC 2.7.4.3). Catalysed by adenylate kinase: R2APBS1_0377.
IMP <=> 1-(5'-Phosphoribosyl)-5-formamido-4-imidazolecarboxamide. IMP + H2O <=> 1-(5'-Phosphoribosyl)-5-formamido-4-imidazolecarboxamide (R01127, EC 3.5.4.10). Catalysed by phosphoribosylaminoimidazolecarboxamide formyltransferase / IMP cyclohydrolase: R2APBS1_0335.
IMP <=> Xanthosine 5'-phosphate. IMP + NAD+ + H2O <=> Xanthosine 5'-phosphate + NADH + H+ (R01130, EC 1.1.1.205). Catalysed by IMP dehydrogenase: R2APBS1_1769.
Xanthosine 5'-phosphate <=> Xanthine. Xanthosine 5'-phosphate + Diphosphate <=> Xanthine + 5-Phospho-alpha-D-ribose 1-diphosphate (R02142, EC 2.4.2.8). Catalysed by hypoxanthine phosphoribosyltransferase: R2APBS1_2225.
Xanthosine 5'-phosphate <=> Xanthosine. Xanthosine 5'-phosphate + H2O <=> Xanthosine + Orthophosphate (R02719, EC 3.1.3.5). Catalysed by 5'-nucleotidase: R2APBS1_1270; 5'/3'-nucleotidase: R2APBS1_2283.
Xanthosine <=> Xanthine. Xanthosine + Orthophosphate <=> Xanthine + alpha-D-Ribose 1-phosphate (R02297, EC 2.4.2.1). Catalysed by purine-nucleoside phosphorylase: R2APBS1_2908.
L-Asparagine <=> L-Aspartate. L-Asparagine + H2O <=> L-Aspartate + Ammonia (R00485, EC 3.5.1.1). Catalysed by L-asparaginase: R2APBS1_0937; L-asparaginase / beta-aspartyl-peptidase: R2APBS1_0886.
Sulfate <=> Adenylyl sulfate. ATP + Sulfate <=> Diphosphate + Adenylyl sulfate (R00529, EC 2.7.7.4). Catalysed by bifunctional enzyme CysN/CysC: R2APBS1_0593; sulfate adenylyltransferase subunit 2: R2APBS1_0592.
L-Asparagine <=> L-Aspartate. ATP + L-Aspartate + L-Glutamine + H2O <=> AMP + Diphosphate + L-Asparagine + L-Glutamate (R00578, EC 6.3.5.4). Catalysed by asparagine synthase (glutamine-hydrolysing): R2APBS1_0430, R2APBS1_1668, R2APBS1_3076.
N-Acetylornithine <=> L-Ornithine. N-Acetylornithine + H2O <=> Acetate + L-Ornithine (R00669, EC 3.5.1.16). Catalysed by acetylornithine deacetylase: R2APBS1_1207.
Ethanol <=> Acetaldehyde. Ethanol + NADP+ <=> Acetaldehyde + NADPH + H+ (R00746, EC 1.1.1.2). Catalysed by alcohol/geraniol dehydrogenase (NADP+): R2APBS1_0784.
Ethanol <=> Acetaldehyde. Ethanol + NAD+ <=> Acetaldehyde + NADH + H+ (R00754, EC 1.1.1.1). Catalysed by S-(hydroxymethyl)glutathione dehydrogenase / alcohol dehydrogenase: R2APBS1_3732; alcohol dehydrogenase, propanol-preferring: R2APBS1_1423.
5-Phosphoribosylamine <=> 5-Phospho-alpha-D-ribose 1-diphosphate. 5-Phosphoribosylamine + Diphosphate + L-Glutamate <=> L-Glutamine + 5-Phospho-alpha-D-ribose 1-diphosphate + H2O (R01072, EC 2.4.2.14). Catalysed by amidophosphoribosyltransferase: R2APBS1_1419.
L-Leucine <=> 4-Methyl-2-oxopentanoate. L-Leucine + H2O + NAD+ <=> 4-Methyl-2-oxopentanoate + Ammonia + NADH + H+ (R01088, EC 1.4.1.9). Catalysed by leucine dehydrogenase: R2APBS1_2559.
L-Leucine <=> 4-Methyl-2-oxopentanoate. L-Leucine + 2-Oxoglutarate <=> 4-Methyl-2-oxopentanoate + L-Glutamate (R01090, EC 2.6.1.42). Catalysed by branched-chain amino acid aminotransferase: R2APBS1_3305, R2APBS1_3652.
Butanoyl-CoA <=> Crotonoyl-CoA. Butanoyl-CoA + NAD+ <=> Crotonoyl-CoA + NADH + H+ (R01171, EC 1.3.1.44). Catalysed by enoyl-[acyl-carrier protein] reductase / trans-2-enoyl-CoA reductase (NAD+): R2APBS1_2220.
alpha-D-Glucose <=> beta-D-Glucose (R01602, EC 5.1.3.3). Catalysed by aldose 1-epimerase: R2APBS1_3679.
beta-D-Glucose <=> beta-D-Glucose 6-phosphate. ATP + beta-D-Glucose <=> ADP + beta-D-Glucose 6-phosphate (R01600, EC 2.7.1.2). Catalysed by glucokinase: R2APBS1_0166, R2APBS1_3541.
alpha-D-Glucose <=> alpha-D-Glucose 6-phosphate. ATP + alpha-D-Glucose <=> ADP + alpha-D-Glucose 6-phosphate (R01786, EC 2.7.1.2). Catalysed by glucokinase: R2APBS1_0166, R2APBS1_3541.
(S)-3-Hydroxybutanoyl-CoA <=> Acetoacetyl-CoA. (S)-3-Hydroxybutanoyl-CoA + NAD+ <=> Acetoacetyl-CoA + NADH + H+ (R01975, EC 1.1.1.35). Catalysed by 3-hydroxyacyl-CoA dehydrogenase / enoyl-CoA hydratase / 3-hydroxybutyryl-CoA epimerase: R2APBS1_2243.
N-Acetylornithine <=> N-Acetyl-L-glutamate 5-semialdehyde. N-Acetylornithine + 2-Oxoglutarate <=> N-Acetyl-L-glutamate 5-semialdehyde + L-Glutamate (R02283, EC 2.6.1.11). Catalysed by acetylornithine/N-succinyldiaminopimelate aminotransferase: R2APBS1_0382.
Prunasin <=> Mandelonitrile. Prunasin + H2O <=> Mandelonitrile + D-Glucose (R02558, EC 3.2.1.21). Catalysed by beta-glucosidase: R2APBS1_0175; beta-glucosidase: R2APBS1_3923.
Prunasin <=> Amygdalin. Prunasin + D-Glucose <=> Amygdalin + H2O (R02985, EC 3.2.1.21). Catalysed by beta-glucosidase: R2APBS1_0175; beta-glucosidase: R2APBS1_3923.
(S)-3-Hydroxybutanoyl-CoA <=> Crotonoyl-CoA. (S)-3-Hydroxybutanoyl-CoA <=> Crotonoyl-CoA + H2O (R03026, EC 4.2.1.150, 4.2.1.17). Catalysed by short-chain-enoyl-CoA hydratase: R2APBS1_2583; 3-hydroxyacyl-CoA dehydrogenase / enoyl-CoA hydratase / 3-hydroxybutyryl-CoA epimerase: R2APBS1_2243.
Links (S)-2-Methylbutanoyl-CoA and CoA. (S)-2-Methylbutanoyl-CoA + Enzyme N6-(dihydrolipoyl)lysine <=> CoA + [Dihydrolipoyllysine-residue (2-methylpropanoyl)transferase] S-(2-methylbutanoyl)dihydrolipoyllysine (R03174, EC 2.3.1.168). Catalysed by 2-oxoisovalerate dehydrogenase E2 component (dihydrolipoyl transacylase): R2APBS1_0529.
5-Phosphoribosylamine <=> 5'-Phosphoribosylglycinamide. ATP + 5-Phosphoribosylamine + Glycine <=> ADP + Orthophosphate + 5'-Phosphoribosylglycinamide (R04144, EC 6.3.4.13). Catalysed by phosphoribosylamine---glycine ligase: R2APBS1_3687.
5'-Phosphoribosylglycinamide <=> 5'-Phosphoribosyl-N-formylglycinamide. 10-Formyltetrahydrofolate + 5'-Phosphoribosylglycinamide <=> Tetrahydrofolate + 5'-Phosphoribosyl-N-formylglycinamide (R04325, EC 2.1.2.2). Catalysed by phosphoribosylglycinamide formyltransferase 1: R2APBS1_3124.
5'-Phosphoribosyl-N-formylglycinamide <=> 2-(Formamido)-N1-(5'-phosphoribosyl)acetamidine. ATP + 5'-Phosphoribosyl-N-formylglycinamide + L-Glutamine + H2O <=> ADP + Orthophosphate + 2-(Formamido)-N1-(5'-phosphoribosyl)acetamidine + L-Glutamate (R04463, EC 6.3.5.3). Catalysed by phosphoribosylformylglycinamidine synthase: R2APBS1_0751.
2-(Formamido)-N1-(5'-phosphoribosyl)acetamidine <=> Aminoimidazole ribotide. ATP + 2-(Formamido)-N1-(5'-phosphoribosyl)acetamidine <=> ADP + Orthophosphate + Aminoimidazole ribotide (R04208, EC 6.3.3.1). Catalysed by phosphoribosylformylglycinamidine cyclo-ligase: R2APBS1_3123.
Aminoimidazole ribotide <=> 5-Carboxyamino-1-(5-phospho-D-ribosyl)imidazole. ATP + Aminoimidazole ribotide + HCO3- <=> ADP + Orthophosphate + 5-Carboxyamino-1-(5-phospho-D-ribosyl)imidazole (R07404, EC 6.3.4.18). Catalysed by 5-(carboxyamino)imidazole ribonucleotide synthase: R2APBS1_2933.
5-Carboxyamino-1-(5-phospho-D-ribosyl)imidazole <=> 1-(5-Phospho-D-ribosyl)-5-amino-4-imidazolecarboxylate (R07405, EC 5.4.99.18). Catalysed by 5-(carboxyamino)imidazole ribonucleotide mutase: R2APBS1_2934.
1-(5-Phospho-D-ribosyl)-5-amino-4-imidazolecarboxylate <=> 1-(5'-Phosphoribosyl)-5-amino-4-(N-succinocarboxamide)-imidazole. ATP + 1-(5-Phospho-D-ribosyl)-5-amino-4-imidazolecarboxylate + L-Aspartate <=> ADP + Orthophosphate + 1-(5'-Phosphoribosyl)-5-amino-4-(N-succinocarboxamide)-imidazole (R04591, EC 6.3.2.6). Catalysed by phosphoribosylaminoimidazole-succinocarboxamide synthase: R2APBS1_3439.
1-(5'-Phosphoribosyl)-5-amino-4-(N-succinocarboxamide)-imidazole <=> 1-(5'-Phosphoribosyl)-5-amino-4-imidazolecarboxamide. 1-(5'-Phosphoribosyl)-5-amino-4-(N-succinocarboxamide)-imidazole <=> Fumarate + 1-(5'-Phosphoribosyl)-5-amino-4-imidazolecarboxamide (R04559, EC 4.3.2.2). Catalysed by adenylosuccinate lyase: R2APBS1_1507.
1-(5'-Phosphoribosyl)-5-amino-4-imidazolecarboxamide <=> 1-(5'-Phosphoribosyl)-5-formamido-4-imidazolecarboxamide. 10-Formyltetrahydrofolate + 1-(5'-Phosphoribosyl)-5-amino-4-imidazolecarboxamide <=> Tetrahydrofolate + 1-(5'-Phosphoribosyl)-5-formamido-4-imidazolecarboxamide (R04560, EC 2.1.2.3). Catalysed by phosphoribosylaminoimidazolecarboxamide formyltransferase / IMP cyclohydrolase: R2APBS1_0335.
5'-Phosphoribosylglycinamide <=> 5'-Phosphoribosyl-N-formylglycinamide. Formate + ATP + 5'-Phosphoribosylglycinamide <=> ADP + Orthophosphate + 5'-Phosphoribosyl-N-formylglycinamide (R06974, EC 6.3.1.21). Catalysed by phosphoribosylglycinamide formyltransferase 2: R2APBS1_2720.
(2S,3S)-3-Hydroxy-2-methylbutanoyl-CoA <=> 2-Methylacetoacetyl-CoA. (2S,3S)-3-Hydroxy-2-methylbutanoyl-CoA + NAD+ <=> 2-Methylacetoacetyl-CoA + NADH + H+ (R04203, EC 1.1.1.35). Catalysed by 3-hydroxyacyl-CoA dehydrogenase / enoyl-CoA hydratase / 3-hydroxybutyryl-CoA epimerase: R2APBS1_2243.
(2S,3S)-3-Hydroxy-2-methylbutanoyl-CoA <=> 2-Methylbut-2-enoyl-CoA. (2S,3S)-3-Hydroxy-2-methylbutanoyl-CoA <=> 2-Methylbut-2-enoyl-CoA + H2O (R04204, EC 4.2.1.17). Catalysed by 3-hydroxyacyl-CoA dehydrogenase / enoyl-CoA hydratase / 3-hydroxybutyryl-CoA epimerase: R2APBS1_2243.
2-Octaprenyl-6-methoxy-1,4-benzoquinone <=> 2-Octaprenyl-3-methyl-6-methoxy-1,4-benzoquinone. 2-Octaprenyl-6-methoxy-1,4-benzoquinone + S-Adenosyl-L-methionine <=> 2-Octaprenyl-3-methyl-6-methoxy-1,4-benzoquinone + S-Adenosyl-L-homocysteine (R04990). Catalysed by demethylmenaquinone methyltransferase / 2-methoxy-6-polyprenyl-1,4-benzoquinol methylase: R2APBS1_3565.
2-Octaprenyl-3-methyl-5-hydroxy-6-methoxy-1,4-benzoquinone <=> Ubiquinone-8. 2-Octaprenyl-3-methyl-5-hydroxy-6-methoxy-1,4-benzoquinone + S-Adenosyl-L-methionine <=> Ubiquinone-8 + S-Adenosyl-L-homocysteine (R05614, EC 2.1.1.64). Catalysed by 2-polyprenyl-6-hydroxyphenyl methylase / 3-demethylubiquinone-9 3-methyltransferase: R2APBS1_1193, R2APBS1_3640.
dTDP-6-deoxy-beta-L-talose <=> dTDP-L-rhamnose (R10279, EC 5.1.3.25). Catalysed by dTDP-L-rhamnose 4-epimerase: R2APBS1_0577.
UDP-glucose <=> D-Glucose 1-phosphate. UTP + D-Glucose 1-phosphate <=> Diphosphate + UDP-glucose (R00289, EC 2.7.7.9). Catalysed by UTP--glucose-1-phosphate uridylyltransferase: R2APBS1_1805.
UDP-glucose <=> Amylose. UDP-glucose + Amylose <=> UDP + Amylose (R00292, EC 2.4.1.11). Catalysed by glycogen synthase: R2APBS1_3175.
D-Fructose <=> D-Fructose 6-phosphate. ATP + D-Fructose <=> ADP + D-Fructose 6-phosphate (R00760, EC 2.7.1.4). Catalysed by fructokinase: R2APBS1_0682.
Sucrose <=> D-Fructose. Sucrose + H2O <=> D-Fructose + D-Glucose (R00801, EC 3.2.1.20). Catalysed by alpha-glucosidase: R2APBS1_3095, R2APBS1_3099, R2APBS1_3100.
(S)-3-Methyl-2-oxopentanoic acid + Enzyme N6-(lipoyl)lysine <=> [Dihydrolipoyllysine-residue (2-methylpropanoyl)transferase] S-(2-methylbutanoyl)dihydrolipoyllysine + CO2 (R04225, EC 1.2.4.4). Catalysed by 2-oxoisovalerate dehydrogenase E1 component subunit alpha: R2APBS1_0531; 2-oxoisovalerate dehydrogenase E1 component subunit beta: R2APBS1_0530; 2-oxoisovalerate dehydrogenase E1 component: R2APBS1_1276.
Prephytoene diphosphate <=> all-trans-Phytoene + Diphosphate (R07270, EC 2.5.1.32). Catalysed by 15-cis-phytoene synthase: R2APBS1_1195.
Enzyme N6-(dihydrolipoyl)lysine + NAD+ <=> Enzyme N6-(lipoyl)lysine + NADH + H+ (R07618, EC 1.8.1.4). Catalysed by dihydrolipoyl dehydrogenase: R2APBS1_1493, R2APBS1_3454.

Other genes on the map:
R2APBS1_1636: putative amidohydrolase [K12251; EC 3.5.1.53]

Modules complete in this genome:
Valine/isoleucine biosynthesis, pyruvate => valine / 2-oxobutanoate => isoleucine (M00019)
Shikimate pathway, phosphoenolpyruvate + erythrose-4P => chorismate (M00022)
Tryptophan biosynthesis, chorismate => tryptophan (M00023)
Phenylalanine biosynthesis, chorismate => phenylpyruvate => phenylalanine (M00024)
Riboflavin biosynthesis, plants and bacteria, GTP => riboflavin/FMN/FAD (M00125)
C10-C20 isoprenoid biosynthesis, bacteria (M00364)
Histidine biosynthesis, PRPP => histidine (M00026)
Glyoxylate cycle (M00012)
Pantothenate biosynthesis, valine/L-aspartate => pantothenate (M00119)
Threonine biosynthesis, aspartate => homoserine => threonine (M00018)
Heme biosynthesis, plants and bacteria, glutamate => heme (M00121)
C5 isoprenoid biosynthesis, non-mevalonate pathway (M00096)
Leucine biosynthesis, 2-oxoisovalerate => 2-oxoisocaproate (M00432)
Siroheme biosynthesis, glutamyl-tRNA => siroheme (M00846)
dTDP-L-Rha biosynthesis, Glc-1P => dTDP-L-Rha (M00793)
